AGORA2 Staphylococcus aureus subsp aureus CIG1242: Glutathione metabolism
Organism: Staphylococcus aureus subsp aureus CIG1242
6 reactions and 4 genes.

1. (5-Glutamyl)-peptide:amino-acid 5-glutamyltransferase (5GLUP5T1), EC 2.3.2.2
   L-3-Cyanoalanine + L-glutamate + H+ ⇌ gamma-Glutamyl-beta-cyanoalanine + H2O  (cytosol)
   Genes: DH55_RS05005

2. (5-Glutamyl)-peptide:amino-acid 5-glutamyltransferase (5GLUP5T2), EC 2.3.2.2
   L-3-Cyanoalanine + L-glutamate + 2 H+ → gamma-Glutamyl-3-aminopropiononitrile + CO2 + H2O  (cytosol)
   Genes: DH55_RS05005

3. Alanyl Aminopeptidase (Cys-Gly) (AMPTASECG), EC 3.4.11.1, 3.4.11.2, 3.4.11.23, 3.4.13.-, 3.4.13.18
   L-cysteinylglycine + H2O → L-cysteine + Glycine  (cytosol)
   Genes: DH55_RS14690 or DH55_RS08350 or DH55_RS12290

4. Gamma-Glutamylcysteine Synthetase (GLUCYS), EC 6.3.2.2
   ATP + L-cysteine + L-glutamate → ADP + gamma-L-Glutamyl-L-cysteine + H+ + phosphate  (cytosol)

5. Glutathione Synthetase (GTHS), EC 6.3.2.3
   ATP + gamma-L-Glutamyl-L-cysteine + Glycine → ADP + Reduced glutathione + H+ + phosphate  (cytosol)

6. Gamma-glutamyltransferase (GGTA), EC 2.3.2.2
   L-cysteinylglycine + L-glutamate → Reduced glutathione + H2O  (cytosol)
   Genes: DH55_RS05005